L_lactis_3A (DriesClose/Validation-PaRMMoSaHN): stearate biosynthesis I (animals and fungi)
Organism: an organism or community that the file does not name
47 reactions and 1 gene.

1. Butanoate:CoA ligase (AMP-forming), EC 6.2.1.2, 6.2.1.3
   ATP + CoA + Butyrate → PPi + H+ + AMP + Butyryl-CoA  (cytosol)
   Genes: EABAIN_03965

2. FACOAL140(ISO), EC 6.2.1.2, 6.2.1.3
   ATP + CoA + fa1 → PPi + AMP + fa1coa  (cytosol)
   Genes: EABAIN_03965

3. FACOAL150(anteiso), EC 6.2.1.2, 6.2.1.3
   ATP + CoA + fa4 → PPi + AMP + fa4coa  (cytosol)
   Genes: EABAIN_03965

4. FACOAL150(ISO), EC 6.2.1.2, 6.2.1.3
   ATP + CoA + fa3 → PPi + AMP + fa3coa  (cytosol)
   Genes: EABAIN_03965

5. FACOAL160(ISO), EC 6.2.1.2, 6.2.1.3
   ATP + CoA + fa6 → PPi + AMP + fa6coa  (cytosol)
   Genes: EABAIN_03965

6. FACOAL170(anteiso), EC 6.2.1.2, 6.2.1.3
   ATP + CoA + fa12 → PPi + AMP + fa12coa  (cytosol)
   Genes: EABAIN_03965

7. FACOAL170(ISO), EC 6.2.1.2, 6.2.1.3
   ATP + CoA + fa11 → PPi + AMP + fa11coa  (cytosol)
   Genes: EABAIN_03965

8. fatty-acid-CoA ligase (decanoate transport via vectoral Co-A coupling), EC 6.2.1.2, 6.2.1.3
   ATP [cytosol] + CoA [cytosol] + H+ [extracellular space] + Decanoate [extracellular space] → PPi [cytosol] + 2 H+ [cytosol] + AMP [cytosol] + Decanoyl-CoA [cytosol]
   Genes: EABAIN_03965

9. decanoyl-CoA hydrolase, EC 3.1.2.2
   H2O + Decanoyl-CoA → H+ + CoA + Decanoate  (cytosol)

10. fatty-acid--CoA ligase (decanoate), peroxisomal, EC 6.2.1.2, 6.2.1.3
   ATP + CoA + Decanoate → PPi + H+ + AMP + Decanoyl-CoA  (cytosol)
   Genes: EABAIN_03965

11. fatty-acid-CoA ligase (dodecanoate transport via vectoral Co-A coupling), EC 6.2.1.2, 6.2.1.3
   ATP [cytosol] + CoA [cytosol] + H+ [extracellular space] + ddca [extracellular space] → PPi [cytosol] + 2 H+ [cytosol] + AMP [cytosol] + Lauroyl-CoA [cytosol]
   Genes: EABAIN_03965

12. lauroyl-CoA hydrolase, EC 3.1.2.2
   H2O + Lauroyl-CoA → H+ + CoA + ddca  (cytosol)

13. acyl-coenzyme A ligase, EC 6.2.1.2, 6.2.1.3
   ATP + CoA + ddca → PPi + H+ + AMP + Lauroyl-CoA  (cytosol)
   Genes: EABAIN_03965

14. fatty-acid-CoA ligase (tetradecanoate transport via vectoral Co-A coupling), EC 6.2.1.2, 6.2.1.3
   ATP [cytosol] + CoA [cytosol] + H+ [extracellular space] + Myristic acid [extracellular space] → PPi [cytosol] + 2 H+ [cytosol] + AMP [cytosol] + Myristoyl-CoA [cytosol]
   Genes: EABAIN_03965

15. myristoyl-CoA hydrolase, EC 3.1.2.2
   H2O + Myristoyl-CoA → H+ + CoA + Myristic acid  (cytosol)

16. acyl-coenzyme A ligase, EC 6.2.1.2, 6.2.1.3
   ATP + CoA + Myristic acid → PPi + H+ + AMP + Myristoyl-CoA  (cytosol)
   Genes: EABAIN_03965

17. fatty-acid-CoA ligase (tetradecenoate transport via vectoral Co-A coupling), EC 6.2.1.2, 6.2.1.3
   ATP [cytosol] + CoA [cytosol] + H+ [extracellular space] + tetradecenoate [extracellular space] → PPi [cytosol] + H+ [cytosol] + AMP [cytosol] + Tetradecenoyl-CoA [cytosol]
   Genes: EABAIN_03965

18. fatty-acid-CoA ligase (hexadecanoate transport via vectoral Co-A coupling), EC 6.2.1.2, 6.2.1.3
   ATP [cytosol] + CoA [cytosol] + H+ [extracellular space] + Palmitate [extracellular space] → PPi [cytosol] + 2 H+ [cytosol] + AMP [cytosol] + Palmitoyl-CoA [cytosol]
   Genes: EABAIN_03965

19. Palmitoyl-CoA hydrolase, EC 3.1.2.2
   H2O + Palmitoyl-CoA → H+ + CoA + Palmitate  (cytosol)

20. Palmitate:CoA ligase (AMP-forming), EC 6.2.1.2, 6.2.1.3
   ATP + CoA + Palmitate → PPi + H+ + AMP + Palmitoyl-CoA  (cytosol)
   Genes: EABAIN_03965

21. fatty-acid-CoA ligase (hexadecenoate transport via vectoral Co-A coupling), EC 6.2.1.2, 6.2.1.3
   ATP [cytosol] + CoA [cytosol] + H+ [extracellular space] + hexadecenoate [extracellular space] → PPi [cytosol] + H+ [cytosol] + AMP [cytosol] + Hexadecenoyl-CoA [cytosol]
   Genes: EABAIN_03965

22. fatty-acid-CoA ligase (octadecanoate transport via vectoral Co-A coupling), EC 6.2.1.2, 6.2.1.3
   ATP [cytosol] + CoA [cytosol] + H+ [extracellular space] + ocdca [extracellular space] → PPi [cytosol] + 2 H+ [cytosol] + AMP [cytosol] + strcoa [cytosol]
   Genes: EABAIN_03965

23. Stearoyl-CoA hydrolase, EC 3.1.2.2
   H2O + strcoa → H+ + CoA + ocdca  (cytosol)

24. acyl-coenzyme A ligase, EC 6.2.1.2, 6.2.1.3
   ATP + CoA + ocdca → PPi + H+ + AMP + strcoa  (cytosol)
   Genes: EABAIN_03965

25. fatty-acid-CoA ligase (octadecenoate transport via vectoral Co-A coupling), EC 6.2.1.2, 6.2.1.3
   ATP [cytosol] + CoA [cytosol] + H+ [extracellular space] + octadecenoate [extracellular space] → PPi [cytosol] + H+ [cytosol] + AMP [cytosol] + Octadecenoyl-CoA [cytosol]
   Genes: EABAIN_03965

26. fatty-acid-CoA ligase (hexanoate transport via vectoral Co-A coupling), EC 6.2.1.2, 6.2.1.3
   ATP [cytosol] + CoA [cytosol] + H+ [extracellular space] + Hexanoate [extracellular space] → PPi [cytosol] + 2 H+ [cytosol] + AMP [cytosol] + Hexanoyl-CoA [cytosol]
   Genes: EABAIN_03965

27. fatty-acid-CoA ligase (octanoate transport via vectoral Co-A coupling), EC 6.2.1.2, 6.2.1.3
   ATP [cytosol] + CoA [cytosol] + H+ [extracellular space] + octanoate [extracellular space] → PPi [cytosol] + 2 H+ [cytosol] + AMP [cytosol] + Octanoyl-CoA [cytosol]
   Genes: EABAIN_03965

28. octanoyl-CoA ligase, EC 6.2.1.2, 6.2.1.3
   ATP + CoA + octanoate → PPi + H+ + AMP + Octanoyl-CoA  (cytosol)
   Genes: EABAIN_03965

29. fatty-acid--CoA ligase (octadecynoate), EC 6.2.1.2, 6.2.1.3
   ATP + CoA + octadecynoate → PPi + AMP + Octadecynoyl-CoA  (cytosol)
   Genes: EABAIN_03965

30. fatty-acid--CoA ligase (Iso-C16:1), EC 6.2.1.2, 6.2.1.3
   ATP + CoA + Fatty acid (Iso-C16:1) ⇌ PPi + H+ + AMP + Iso-C16:1 CoA  (cytosol)
   Genes: EABAIN_03965

31. fatty-acid--CoA ligase (anteiso-C17:1), EC 6.2.1.2, 6.2.1.3
   ATP + CoA + Fatty acid (Anteiso-C17:1) ⇌ PPi + H+ + AMP + Anteiso-C17:1 CoA  (cytosol)
   Genes: EABAIN_03965

32. fatty-acid--CoA ligase (Iso-C17:1), EC 6.2.1.2, 6.2.1.3
   ATP + CoA + Fatty acid (Iso-C17:1) ⇌ PPi + H+ + AMP + Iso-C17:1 CoA  (cytosol)
   Genes: EABAIN_03965

33. fatty-acid--CoA ligase (Iso-C14:0), EC 6.2.1.2, 6.2.1.3
   ATP + CoA + fa1 → PPi + AMP + Iso-C14:0 CoA  (cytosol)
   Genes: EABAIN_03965

34. fatty-acid--CoA ligase (anteiso-C15:0), EC 6.2.1.2, 6.2.1.3
   ATP + CoA + fa4 → PPi + AMP + Anteiso-C15:0 CoA  (cytosol)
   Genes: EABAIN_03965

35. fatty-acid--CoA ligase (Iso-C15:0), EC 6.2.1.2, 6.2.1.3
   ATP + CoA + fa3 → PPi + AMP + Iso-C15:0 CoA  (cytosol)
   Genes: EABAIN_03965

36. fatty-acid--CoA ligase (Iso-C16:0), EC 6.2.1.2, 6.2.1.3
   ATP + CoA + fa6 → PPi + AMP + Iso-C16:0 CoA  (cytosol)
   Genes: EABAIN_03965

37. fatty-acid--CoA ligase (Iso-C17:0), EC 6.2.1.2, 6.2.1.3
   ATP + CoA + fa11 → PPi + AMP + Iso-C17:0 CoA  (cytosol)
   Genes: EABAIN_03965

38. Icosanoyl-CoA hydrolase, EC 3.1.2.2
   H2O + Icosanoyl-CoA → 2 H+ + CoA + Arachidic acid  (cytosol)

39. Oleoyl-CoA hydrolase, EC 3.1.2.2
   H2O + Oleoyl-CoA → H+ + CoA + Oleate  (cytosol)

40. acyl coa transferase (c18:1(c9)), EC 6.2.1.2, 6.2.1.3
   ATP + CoA + Oleate → PPi + H+ + AMP + cis-octadec-9-enoyl-coa  (cytosol)
   Genes: EABAIN_03965

41. Linoleoyl-CoA hydrolase, EC 3.1.2.2
   H2O + Linoleoyl-CoA → 2 H+ + CoA + Linoleate  (cytosol)

42. rxn11713, EC 3.1.2.2
   H2O + alpha-Linolenoyl-CoA → 2 H+ + CoA + Linolenate  (cytosol)

43. rxn11714, EC 3.1.2.2
   H2O + (5Z,8Z,11Z,14Z,17Z)-Icosapentaenoyl-CoA → 2 H+ + CoA + Eicosapentaenoic acid  (cytosol)

44. rxn11715, EC 3.1.2.2
   H2O + (4Z,7Z,10Z,13Z,16Z,19Z)-Docosahexaenoyl-CoA → 2 H+ + CoA + Docosahexaenoic acid  (cytosol)

45. rxn11716, EC 3.1.2.2
   H2O + gamma-Linolenoyl-CoA → 2 H+ + CoA + Gamolenic acid  (cytosol)

46. rxn11717, EC 3.1.2.2
   H2O + 8,11,14-Icosatrienoyl-CoA → 2 H+ + CoA + 8,11,14-Icosatrienoate  (cytosol)

47. rxn11718, EC 3.1.2.2
   H2O + Arachidonyl-CoA → 2 H+ + CoA + Arachidonate  (cytosol)